Spectral decomposition in Chlamydomonas reinhardtii
Subsystem of creinhardtii_no_underscores (svooss/iSO1949_N_oceanica-GEM), a genome-scale metabolic model of Chlamydomonas reinhardtii. It holds 12 reactions.

1. spectral decomposition of solar light measured from Earth's surface (PRISMsabinesolarsabinelitho)
   photon (380 to 750 nm, visible spectrum) [extra-organism] → 4.26984e-05 photon (281 to 306 nm, UVB) [cytosol] + 0.0882531 photon (406 to 454 nm, indigo/blue) [thylakoid Lumen] + 0.187391 photon (378 to 482 nm, violet/blue) [thylakoid Lumen] + 0.114958 photon (417 to 472 nm, indigo/blue) [chloroplast] + 0.195815 photon (451 to 526 nm, blue/green) [eyespot] + 0.185664 photon (608 to 666 nm, orange/red) [chloroplast] + 0.0836165 photon (659 to 684 nm, red) [thylakoid Lumen] + 0.0944049 photon (662 to 691 nm, red) [thylakoid Lumen] Closed in the default model.

2. spectral decomposition of solar light measured from outer space (PRISMsabinesolarsabineexo)
   photon (380 to 750 nm, visible spectrum) [extra-organism] → 0.00912663 photon (281 to 306 nm, UVB) [cytosol] + 0.107054 photon (406 to 454 nm, indigo/blue) [thylakoid Lumen] + 0.224062 photon (378 to 482 nm, violet/blue) [thylakoid Lumen] + 0.133592 photon (417 to 472 nm, indigo/blue) [chloroplast] + 0.209677 photon (451 to 526 nm, blue/green) [eyespot] + 0.171752 photon (608 to 666 nm, orange/red) [chloroplast] + 0.0728979 photon (659 to 684 nm, red) [thylakoid Lumen] + 0.0843155 photon (662 to 691 nm, red) [thylakoid Lumen] Closed in the default model.

3. spectral decomposition of 60W incandescent light bulb (PRISMsabineincandescentsabine60W)
   photon (380 to 750 nm, visible spectrum) [extra-organism] → 1.65225e-05 photon (281 to 306 nm, UVB) [cytosol] + 0.00999388 photon (406 to 454 nm, indigo/blue) [thylakoid Lumen] + 0.0246023 photon (378 to 482 nm, violet/blue) [thylakoid Lumen] + 0.0162762 photon (417 to 472 nm, indigo/blue) [chloroplast] + 0.053691 photon (451 to 526 nm, blue/green) [eyespot] + 0.229913 photon (608 to 666 nm, orange/red) [chloroplast] + 0.127541 photon (659 to 684 nm, red) [thylakoid Lumen] + 0.152917 photon (662 to 691 nm, red) [thylakoid Lumen] Closed in the default model.

4. spectral decomposition of 18W warm white fluorescent light bulb (PRISMsabinefluorescentsabinewarmsabine18W)
   photon (380 to 750 nm, visible spectrum) [extra-organism] → 0.0226083 photon (281 to 306 nm, UVB) [cytosol] + 0.152956 photon (406 to 454 nm, indigo/blue) [thylakoid Lumen] + 0.231224 photon (378 to 482 nm, violet/blue) [thylakoid Lumen] + 0.152106 photon (417 to 472 nm, indigo/blue) [chloroplast] + 0.110378 photon (451 to 526 nm, blue/green) [eyespot] + 0.159332 photon (608 to 666 nm, orange/red) [chloroplast] + 0.0351273 photon (659 to 684 nm, red) [thylakoid Lumen] + 0.037872 photon (662 to 691 nm, red) [thylakoid Lumen] Closed in the default model.

5. spectral decomposition of 215W cool white fluorescent light bulb (PRISMsabinefluorescentsabinecoolsabine215W)
   photon (380 to 750 nm, visible spectrum) [extra-organism] → 9.86916e-05 photon (281 to 306 nm, UVB) [cytosol] + 0.0979155 photon (406 to 454 nm, indigo/blue) [thylakoid Lumen] + 0.15074 photon (378 to 482 nm, violet/blue) [thylakoid Lumen] + 0.107797 photon (417 to 472 nm, indigo/blue) [chloroplast] + 0.111377 photon (451 to 526 nm, blue/green) [eyespot] + 0.194659 photon (608 to 666 nm, orange/red) [chloroplast] + 0.0307226 photon (659 to 684 nm, red) [thylakoid Lumen] + 0.0313578 photon (662 to 691 nm, red) [thylakoid Lumen] Closed in the default model.

6. spectral decomposition of metal halide lamp (PRISMsabinemetalsabinehalide)
   photon (380 to 750 nm, visible spectrum) [extra-organism] → 0.12093 photon (406 to 454 nm, indigo/blue) [thylakoid Lumen] + 0.191655 photon (378 to 482 nm, violet/blue) [thylakoid Lumen] + 0.134004 photon (417 to 472 nm, indigo/blue) [chloroplast] + 0.190838 photon (451 to 526 nm, blue/green) [eyespot] + 0.119049 photon (608 to 666 nm, orange/red) [chloroplast] + 0.0401929 photon (659 to 684 nm, red) [thylakoid Lumen] + 0.0452113 photon (662 to 691 nm, red) [thylakoid Lumen] Closed in the default model.

7. spectral decomposition of high pressure sodium lamp (PRISMsabinehighsabinepressuresabinesodium)
   photon (380 to 750 nm, visible spectrum) [extra-organism] → 0.0151965 photon (406 to 454 nm, indigo/blue) [thylakoid Lumen] + 0.0328055 photon (378 to 482 nm, violet/blue) [thylakoid Lumen] + 0.02772 photon (417 to 472 nm, indigo/blue) [chloroplast] + 0.0581938 photon (451 to 526 nm, blue/green) [eyespot] + 0.242893 photon (608 to 666 nm, orange/red) [chloroplast] + 0.0514568 photon (659 to 684 nm, red) [thylakoid Lumen] + 0.0536969 photon (662 to 691 nm, red) [thylakoid Lumen] Closed in the default model.

8. spectral decomposition of growth room (PRISMsabinegrowthsabineroom)
   photon (380 to 750 nm, visible spectrum) [extra-organism] → 4.11266e-05 photon (281 to 306 nm, UVB) [cytosol] + 0.0754123 photon (406 to 454 nm, indigo/blue) [thylakoid Lumen] + 0.117406 photon (378 to 482 nm, violet/blue) [thylakoid Lumen] + 0.0830332 photon (417 to 472 nm, indigo/blue) [chloroplast] + 0.0941283 photon (451 to 526 nm, blue/green) [eyespot] + 0.20333 photon (608 to 666 nm, orange/red) [chloroplast] + 0.0570026 photon (659 to 684 nm, red) [thylakoid Lumen] + 0.0643077 photon (662 to 691 nm, red) [thylakoid Lumen] Closed in the default model.

9. spectral decomposition of white LED (PRISMsabinewhitesabineLED)
   photon (380 to 750 nm, visible spectrum) [extra-organism] → 0.000222204 photon (281 to 306 nm, UVB) [cytosol] + 0.00711767 photon (406 to 454 nm, indigo/blue) [thylakoid Lumen] + 0.0459156 photon (378 to 482 nm, violet/blue) [thylakoid Lumen] + 0.0273521 photon (417 to 472 nm, indigo/blue) [chloroplast] + 0.151853 photon (451 to 526 nm, blue/green) [eyespot] + 0.256809 photon (608 to 666 nm, orange/red) [chloroplast] + 0.0703213 photon (659 to 684 nm, red) [thylakoid Lumen] + 0.0753153 photon (662 to 691 nm, red) [thylakoid Lumen] Closed in the default model.

10. spectral decomposition of red LED array (653nm) (PRISMsabineredsabineLEDsabinearraysabine653nm)
   photon (380 to 750 nm, visible spectrum) [extra-organism] → 0.870291 photon (608 to 666 nm, orange/red) [chloroplast] + 0.274325 photon (659 to 684 nm, red) [thylakoid Lumen] + 0.195494 photon (662 to 691 nm, red) [thylakoid Lumen] Closed in the default model.

11. spectral decomposition of red LED (674nm) (PRISMsabineredsabineLEDsabine674nm)
   photon (380 to 750 nm, visible spectrum) [extra-organism] → 0.265728 photon (608 to 666 nm, orange/red) [chloroplast] + 0.660147 photon (659 to 684 nm, red) [thylakoid Lumen] + 0.725321 photon (662 to 691 nm, red) [thylakoid Lumen] Closed in the default model.

12. spectral decomposition of design growth (PRISMsabinedesignsabinegrowth)
   photon (380 to 750 nm, visible spectrum) [extra-organism] → 0.220794 photon (608 to 666 nm, orange/red) [chloroplast] + 0.638343 photon (659 to 684 nm, red) [thylakoid Lumen] + 0.733622 photon (662 to 691 nm, red) [thylakoid Lumen]